One subsystem of outputB (diCenzo-GC/Tn-Core), a genome-scale metabolic model of an organism or community that the file does not name: 5 reactions and 4 genes.
The model file names no subsystems; reactions are grouped by the subsystem or pathway that their identifiers have in BiGG, VMH, KEGG or MetaCyc, so a group may be only a fragment of its pathway.

- D-Glucosamine1-phosphate + Acetyl-CoA -> H+ + CoA + N-Acetyl-D-glucosamine1-phosphate in the cytosol. Acetyl-CoA:D-glucosamine-1-phosphate N-acetyltransferase (EC 2.3.1.157), encoded by smc00232 and smc00232.
- N-Acetyl-D-glucosamine1-phosphate + UTP <-> PPi + UDP-N-acetylglucosamine in the cytosol. UTP:N-acetyl-alpha-D-glucosamine-1-phosphate uridylyltransferase (EC 2.7.7.23), encoded by smc00232 and smc00232.
- UDP-N-acetylglucosamine + Phosphoenolpyruvate -> H+ + Phosphate + UDP-N-acetylglucosamine enolpyruvate in the cytosol. Phosphoenolpyruvate:UDP-N-acetyl-D-glucosamine (EC 2.5.1.7), encoded by smc02305.
- NADP + UDP-MurNAc <-> H+ + NADPH + UDP-N-acetylglucosamine enolpyruvate in the cytosol. UDP-N-acetylmuramate:NADP+ oxidoreductase (EC 1.1.1.158, 1.3.1.98), encoded by smc01868.
- D-Glucosamine1-phosphate <-> D-Glucosamine phosphate in the cytosol. D-Glucosamine 1-phosphate 1,6-phosphomutase (EC 5.4.2.10), encoded by smc00637.

Subsystem: Amino sugar and nucleotide sugar metabolism